# D-Amino acid metabolism - Pseudomonas sp. HS6
KEGG pathway pshs00470
Organism: Pseudomonas sp. HS6 (Prokaryotes > Bacteria > other Gammaproteobacteria > Pseudomonas)
Derived from the reference map by orthology, which does not show that the pathway is active here.
Class: Metabolism > Metabolism of other amino acids

[Hydroxyproline degradation, trans-4-hydroxy-L-proline => 2-oxoglutarate (module M00948, complete in this genome)]
1. Hydroxyproline <=> cis-4-Hydroxy-D-proline (R03296, EC 5.1.1.8). Catalysed by 4-hydroxyproline epimerase: JJN09_12475.
2. cis-4-Hydroxy-D-proline => 1-Pyrroline-4-hydroxy-2-carboxylate. cis-4-Hydroxy-D-proline + Acceptor <=> 1-Pyrroline-4-hydroxy-2-carboxylate + Reduced acceptor (R11428, EC 1.5.99.-). Catalysed by D-hydroxyproline dehydrogenase: JJN09_12460.
3. 1-Pyrroline-4-hydroxy-2-carboxylate => 2,5-Dioxopentanoate. 1-Pyrroline-4-hydroxy-2-carboxylate + H2O <=> 2,5-Dioxopentanoate + Ammonia (R02280, EC 3.5.4.22). Catalysed by 1-pyrroline-4-hydroxy-2-carboxylate deaminase: JJN09_12470.
4. 2,5-Dioxopentanoate => 2-Oxoglutarate. 2,5-Dioxopentanoate + NADP+ + H2O <=> 2-Oxoglutarate + NADPH + H+ (R00264, EC 1.2.1.26). Catalysed by 2,5-dioxopentanoate dehydrogenase: JJN09_07510, JJN09_12465, JJN09_26655.

[Further reactions]
D-Arginine => 5-Guanidino-2-oxopentanoate. D-Arginine + Acceptor + H2O <=> 5-Guanidino-2-oxopentanoate + Ammonia + Reduced acceptor (R11018, EC 1.4.99.6). Catalysed by D-arginine dehydrogenase: JJN09_02495.
L-Alanine <=> D-Alanine (R00401, EC 5.1.1.1). Catalysed by alanine racemase: alr (JJN09_19170).
D-Alanine => D-Alanyl-D-alanine. ATP + 2 D-Alanine <=> ADP + Orthophosphate + D-Alanyl-D-alanine (R01150, EC 6.3.2.4). Catalysed by D-alanine-D-alanine ligase: JJN09_28410.
D-Glutamine => D-Glutamate. D-Glutamine + H2O <=> D-Glutamate + Ammonia (R01579, EC 3.5.1.2, 3.5.1.38). Catalysed by glutaminase: glsB (JJN09_08040); glutamin-(asparagin-)ase: JJN09_23655.
D-Glutamate => UDP-N-acetylmuramoyl-L-alanyl-D-glutamate. ATP + UDP-N-acetylmuramoyl-L-alanine + D-Glutamate <=> ADP + Orthophosphate + UDP-N-acetylmuramoyl-L-alanyl-D-glutamate (R02783, EC 6.3.2.9). Catalysed by UDP-N-acetylmuramoylalanine--D-glutamate ligase: JJN09_28430.
L-Glutamate <=> D-Glutamate (R00260, EC 5.1.1.3). Catalysed by glutamate racemase: JJN09_27985.
D-Phenylalanine => Phenylpyruvate. D-Phenylalanine + H2O + Quinone <=> Phenylpyruvate + Ammonia + Hydroquinone (R01374, EC 1.4.5.1). Catalysed by D-amino-acid dehydrogenase: dadA (JJN09_19180).
D-Cysteine => Pyruvate. D-Cysteine + H2O <=> Hydrogen sulfide + Ammonia + Pyruvate (R01874, EC 4.4.1.15). Catalysed by D-cysteine desulfhydrase: JJN09_25710.
LL-2,6-Diaminoheptanedioate <=> meso-2,6-Diaminoheptanedioate (R02735, EC 5.1.1.7). Catalysed by diaminopimelate epimerase: JJN09_10000, dapF (JJN09_18965).
meso-2,6-Diaminoheptanedioate => L-Lysine. meso-2,6-Diaminoheptanedioate <=> L-Lysine + CO2 (R00451, EC 4.1.1.20). Catalysed by diaminopimelate decarboxylase: lysA (JJN09_10070), JJN09_12565, lysA (JJN09_18960).

[Modules complete in this genome]
Hydroxyproline degradation, trans-4-hydroxy-L-proline => 2-oxoglutarate (M00948)
